# Cardiolipin Biosynthesis CL(18:2(9Z,12Z)/16:0/18:1(9Z)/18:0) (PW300158)

Organism: Mus musculus
Category: Metabolic
Propagated by homology from PW218576

## Summary
Cardiolipin (CL) is an important component of the inner mitochondrial membrane where it constitutes about 20% of the total lipid composition. It is essential for the optimal function of numerous enzymes that are involved in mitochondrial energy metabolism (Wikipedia). Cardiolipin biosynthesis occurs mainly in the mitochondria, but there also exists an alternative synthesis route for CDP-diacylglycerol that takes place in the endoplasmic reticulum. This second route may supplement this pathway. All membrane-localized enzymes are coloured dark green in the image. First, dihydroxyacetone phosphate (or glycerone phosphate) from glycolysis is used by the cytosolic enzyme glycerol-3-phosphate dehydrogenase [NAD(+)] to synthesize sn-glycerol 3-phosphate. Second, the mitochondrial outer membrane enzyme glycerol-3-phosphate acyltransferase esterifies an acyl-group to the sn-1 position of sn-glycerol 3-phosphate to form 1-acyl-sn-glycerol 3-phosphate (lysophosphatidic acid or LPA). Third, the enzyme 1-acyl-sn-glycerol-3-phosphate acyltransferase converts LPA into phosphatidic acid (PA or 1,2-diacyl-sn-glycerol 3-phosphate) by esterifying an acyl-group to the sn-2 position of the glycerol backbone. PA is then transferred to the inner mitochondrial membrane to continue cardiolipin synthesis. Fourth, magnesium-dependent phosphatidate cytidylyltransferase catalyzes the conversion of PA into CDP-diacylglycerol. Fifth, CDP-diacylglycerol--glycerol-3-phosphate 3-phosphatidyltransferase synthesizes phosphatidylglycerophosphate (PGP). Sixth, phosphatidylglycerophosphatase and protein-tyrosine phosphatase dephosphorylates PGP to form phosphatidylglycerol (PG). Last, cardiolipin synthase catalyzes the synthesis of cardiolipin by transferring a phosphatidyl group from a second CDP-diacylglycerol to PG. It requires a divalent metal cation cofactor.

## Reactions among these elements
1. Cytidine triphosphate + PA(18:2(9Z,12Z)/16:0) => Pyrophosphate + CDP-DG(18:2(9Z,12Z)/16:0); catalysed by Phosphatidate cytidylyltransferase 2 (Cds2)
2. Dihydroxyacetone phosphate + NADH => Glycerol 3-phosphate + NAD; catalysed by Glycerol-3-phosphate dehydrogenase [NAD(+)], cytoplasmic (Gpd1)
3. CDP-DG(18:2(9Z,12Z)/16:0) + Glycerol 3-phosphate => PGP(18:2(9Z,12Z)/16:0) + Cytidine monophosphate; catalysed by CDP-diacylglycerol--glycerol-3-phosphate 3-phosphatidyltransferase, mitochondrial (Pgs1)
4. Linoleoyl-CoA + Glycerol 3-phosphate => Coenzyme A + LysoPA(18:2(9Z,12Z)/0:0); catalysed by Glycerol-3-phosphate acyltransferase (Gpam), glycerol-3-phosphate acyltransferase

## Proteins
Glycerol-3-phosphate dehydrogenase [NAD(+)], cytoplasmic (Gpd1, P13707); Glycerol-3-phosphate dehydrogenase [NAD(+)], cytoplasmic (Gpd1, Q5DTS5); 1-Acyl-sn-glycerol-3-phosphate acyltransferase epsilon (Agpat5, Q9D1E8); 1-acyl-sn-glycerol-3-phosphate acyltransferase epsilon (Agpat5, Q8CGN6); Phosphatidate cytidylyltransferase 2 (Cds2, Q99L43); Phosphatidate cytidylyltransferase 2 (Cds2, Q6NSU1); CDP-diacylglycerol--glycerol-3-phosphate 3-phosphatidyltransferase, mitochondrial (Pgs1, Q8BHF7); CDP-diacylglycerol--glycerol-3-phosphate 3-phosphatidyltransferase, mitochondrial (Pgs1, Q8R4R7); Phosphatidylglycerophosphatase and protein-tyrosine phosphatase 1 (Ptpmt1, Q66GT5); Phosphatidylglycerophosphatase and protein-tyrosine phosphatase 1 (Ptpmt1, Q9D622); Glycerol-3-phosphate acyltransferase; Cardiolipin synthase

## Genes in the diagram
Gpam, Crls1

## Metabolites
CDP-DG(18:1(9Z)/18:0); CDP-DG(18:2(9Z,12Z)/16:0); Coenzyme A; Cytidine monophosphate; Cytidine triphosphate; Dihydroxyacetone phosphate; Glycerol 3-phosphate; Hydrogen Ion; Linoleoyl-CoA; LysoPA(18:2(9Z,12Z)/0:0); NAD; NADH; PA(18:2(9Z,12Z)/16:0); PG(16:0/16:0); PGP(18:2(9Z,12Z)/16:0); Phosphate; Pyrophosphate; Water